Tryptophan metabolism in Eisenbergiella nov ERR2221178
Subsystem of AGORA2 Eisenbergiella nov ERR2221178, a genome-scale metabolic model of Eisenbergiella nov ERR2221178, version 2.01. It holds 9 reactions and 10 genes.

1. Acetyl Coenzyme A C-Acetyltransferase (ACACT1r), EC 2.3.1.9
   2 Acetyl-CoA ⇌ Acetoacetyl-CoA + CoA  (cytosol)
   Genes: (ERR2221178.contigs.RAST.CDS.2823 or ERR2221178.contigs.RAST.CDS.3929) or (ERR2221178.contigs.RAST.CDS.3929 or ERR2221178.contigs.RAST.CDS.2823)

2. anthranilate synthase (ANS), EC 4.1.3.27
   chorismate + L-glutamine → anthranilate + L-glutamate + H+ + Pyruvate  (cytosol)
   Genes: ERR2221178.contigs.RAST.CDS.4605 and (ERR2221178.contigs.RAST.CDS.4604 or ERR2221178.contigs.RAST.CDS.5647)

3. anthranilate phosphoribosyltransferase (ANPRT), EC 2.4.2.18
   anthranilate + 5-Phospho-alpha-D-ribose 1-diphosphate → Diphosphate + N-(5-Phospho-D-ribosyl)anthranilate  (cytosol)
   Genes: ERR2221178.contigs.RAST.CDS.4606

4. phosphoribosylanthranilate isomerase (PRAI), EC 5.3.1.24
   N-(5-Phospho-D-ribosyl)anthranilate ⇌ 1-(2-Carboxyphenylamino)-1-deoxy-D-ribulose 5-phosphate  (cytosol)
   Genes: ERR2221178.contigs.RAST.CDS.4608

5. indole-3-glycerol-phosphate synthase (IGPS), EC 4.1.1.48
   1-(2-Carboxyphenylamino)-1-deoxy-D-ribulose 5-phosphate + H+ → C-(3-Indolyl)-glycerol 3-phosphate + CO2 + H2O  (cytosol)
   Genes: ERR2221178.contigs.RAST.CDS.4607

6. tryptophan synthase (indoleglycerol phosphate) (TRPS1), EC 4.2.1.20
   C-(3-Indolyl)-glycerol 3-phosphate + L-serine → Glyceraldehyde 3-phosphate + H2O + L-tryptophan  (cytosol)
   Genes: ERR2221178.contigs.RAST.CDS.4609 and ERR2221178.contigs.RAST.CDS.4610

7. (1S,2R)-1-C-(indol-3-yl)glycerol 3-phosphate (TRPS3r), EC 4.2.1.20
   C-(3-Indolyl)-glycerol 3-phosphate ⇌ Glyceraldehyde 3-phosphate + Indole  (cytosol)
   Genes: ERR2221178.contigs.RAST.CDS.4609 and ERR2221178.contigs.RAST.CDS.4610

8. tryptophan synthase (indole) (TRPS2), EC 4.2.1.122, 4.2.1.20
   Indole + L-serine → H2O + L-tryptophan  (cytosol)
   Genes: ERR2221178.contigs.RAST.CDS.4609 and ERR2221178.contigs.RAST.CDS.4610

9. anthranilate synthase 2 (ANS2), EC 4.1.3.27
   chorismate + Ammonium → anthranilate + H2O + H+ + Pyruvate  (cytosol)
   Genes: (ERR2221178.contigs.RAST.CDS.5647 or ERR2221178.contigs.RAST.CDS.4604) and ERR2221178.contigs.RAST.CDS.4605